AGORA2 Helicobacter pylori R056a: Tyrosine metabolism
Organism: Helicobacter pylori R056a
5 reactions and 5 genes.
Reactions are grouped by the subsystem they have in other AGORA2 strains.

reaction | equation | compartment | EC | gene rule | PMID
3, 4-Dihydroxyphenylethyleneglycol:NAD+ Oxidoreductase | 3,4-Dihydroxymandelaldehyde + H+ + NADH ⇌ 3,4-Dihydroxyphenylethyleneglycol + NAD+ | cytoplasm | 1.1.1.1 | OUS_RS06315 | -
Arogenate dehydrogenase (NAD+) | L-Arogenate + NAD+ ⇌ CO2 + NADH + L-tyrosine | cytoplasm | 1.3.1.43 | 1145118.3.45_24.peg | -
Tyrosine Transaminase | 2-Oxoglutarate + L-tyrosine ⇌ 3-(4-hydroxyphenyl)pyruvate + L-glutamate | cytoplasm | 2.6.1.1, 2.6.1.5, 2.6.1.57, 2.6.1.9 | 1145118.3.1072_21.peg | -
prephenate dehydrogenase | NAD+ + Prephenate → 3-(4-hydroxyphenyl)pyruvate + CO2 + NADH | cytoplasm | 1.3.1.12 | 1145118.3.45_24.peg | -
PrephenateNADP+ oxidoreductase(decarboxylating) | NADP+ + Prephenate → 3-(4-hydroxyphenyl)pyruvate + CO2 + NADPH | cytoplasm | 1.3.1.13 | OUS_RS02690 or WP_000643515.1 | -

Genes: OUS_RS06315, 1145118.3.45_24.peg, OUS_RS02690, WP_000643515.1, 1145118.3.1072_21.peg